bin_084 (David-Lee86/min-com-choc): guanosine nucleotides degradation III
Organism: an organism or community that the file does not name
4 reactions and 10 genes.

- GMP + H2O => guanosine + phosphate in the cytosol. Guanosine 5'-monophosphate phosphohydrolase, encoded by (bin_084_contig1_607467_607751_+) or (bin_084_contig1_607748_608218_+) or (bin_084_contig1_844348_845109_-) or (bin_084_contig2_262238_262813_+).
- guanosine + phosphate <=> guanine + α-D-ribose-1-phosphate in the cytosol. guanosine:orthophosphate ribosyltransferase, encoded by bin_084_contig1_764773_765057_-.
- H+ + H2O + guanine => ammonium + xanthine in the cytosol. Guanine aminohydrolase, encoded by bin_084_contig3_91480_92826_-.
- xanthine + NAD+ + H2O <=> urate + NADH + H+ in the cytosol. xanthine:NAD+ oxidoreductase, encoded by (bin_084_contig3_90052_90567_-) or (bin_084_contig3_88027_89235_-) or (bin_084_contig3_90708_91496_-) or (bin_084_contig3_89253_90062_-).

Genes: bin_084_contig3_91480_92826_-, bin_084_contig1_607467_607751_+, bin_084_contig1_607748_608218_+, bin_084_contig1_844348_845109_-, bin_084_contig2_262238_262813_+, bin_084_contig3_90052_90567_-, bin_084_contig3_88027_89235_-, bin_084_contig3_90708_91496_-, bin_084_contig3_89253_90062_-, bin_084_contig1_764773_765057_-